AGORA2 Escherichia coli 90 0039: Propanoate metabolism
Organism: Escherichia coli 90 0039
18 reactions and 32 genes.

reaction | equation | compartment | EC | gene rule | PMID
2-Hydroxybutyrate:NAD+ Oxidoreductase | 2-Hydroxybutyrate + NAD+ <-> 2-Oxobutanoate + H+ + NADH | cytosol | 1.1.1.27 | BC82_RS05095 | -
2-Oxobutanoate formate lyase | 2-Oxobutanoate + CoA -> Formate + Propanoyl-CoA | cytosol | 2.3.1.54 | (BC82_RS03275 or BC82_RS07540) or BC82_RS07540 | -
2-Methylcitrate Synthase | H2O + Oxaloacetate + Propanoyl-CoA -> 2-methylcitrate(3-) + CoA + H+ | cytosol | 2.3.3.5 | (WP_001285914.1 or BC82_RS23405) or BC82_RS03000 | -
2-methylcitrate dehydratase | 2-methylcitrate(3-) -> (Z)-but-2-ene-1,2,3-tricarboxylate + H2O | cytosol | 4.2.1.79 | BC82_RS23400 or WP_001275870.1 | -
2-methylisocitrate dehydratase | (Z)-but-2-ene-1,2,3-tricarboxylate + H2O -> (2S,3R)-3-hydroxybutane-1,2,3-tricarboxylate | cytosol | 4.2.1.99 | - | -
methylisocitrate lyase | (2S,3R)-3-hydroxybutane-1,2,3-tricarboxylate <-> Pyruvate + Succinate | cytosol | 4.1.3.30 | BC82_RS23410 or WP_000052201.1 | -
Malonyl CoA pyruvate carboxytransferase | Malonyl-CoA + Pyruvate <-> Acetyl-CoA + Oxaloacetate | cytosol | - | BC82_RS01745 | -
S 2 Methyl 3 oxopropanoyl CoA pyruvate carboxyltransferase | (S)-methylmalonyl-CoA(5-) + Pyruvate <-> Oxaloacetate + Propanoyl-CoA | cytosol | - | BC82_RS01745 | -
Propanoyl-CoA:acetyl-CoA C-acyltransferase | choloyl-CoA(4-) + Propanoyl-CoA <-> 3alpha,7alpha,12alpha-trihydroxy-24-oxo-5beta-cholestan-26-oyl-CoA(4-) + CoA | cytosol | - | WP_001301800.1 or BC82_RS23360 | -
Phosphate acetyltransferase | phosphate + Propanoyl-CoA -> CoA + Propanoyl phosphate | cytosol | 2.3.1.8 | BC82_RS11560 or WP_000086716.1 or WP_000582946.1 | -
Propionate kinase | ADP + Propanoyl phosphate <-> ATP + Propionate | cytosol | 2.7.2.1 | (BC82_RS07535 or WP_000095707.1 or BC82_RS11565) or (BC82_RS07535 or WP_001301837.1) or (BC82_RS07535 or WP_001301837.1) | -
Acetate Coenzyme A Ligase (ADP-Forming) | ATP + CoA + Propionate -> ADP + phosphate + Propanoyl-CoA | cytosol | 6.2.1.13 | (BC82_RS23395 or WP_000010271.1) and (WP_000078217.1 or BC82_RS02625) | -
Acetyl Coenzyme A Synthase (Propionate) | ATP + CoA + Propionate -> AMP + Propanoyl-CoA + Diphosphate | cytosol | 6.2.1.17 | BC82_RS23395 or WP_000010271.1 | -
3-Hydroxypropionate Dehydrogenase | 3-hydroxypropionate + NAD+ <-> H+ + 3-oxopropanoate + NADH | cytosol | 1.1.1.59 | BC82_RS16210 | -
3-Oxopropanoate:NADP+ oxidoreductase (decarboxylating, CoA-acetylating) | CoA + 3-oxopropanoate + NADP+ <-> H+ + Malonyl-CoA + NADPH | cytosol | - | BC82_RS06125 or WP_000799956.1 | -
Acetoacetyl Coenzyme A:Acetate Coa-Transferase | Acetoacetate + ATP + CoA -> Acetoacetyl-CoA + AMP + Diphosphate | cytosol | 6.2.1.16 | (BC82_RS14655 or WP_024175421.1) and unknown gene | -
ATP:branched-chain-fatty-acid 1-phosphotransferase | ATP + H+ + Isobutyrate, 2-Methylpropanoate <-> 2-Methylpropanoyl phosphate + ADP | cytosol | - | WP_001290322.1 | -
Methylmalonyl-CoA mutase | Succinyl-CoA <-> (R)-methylmalonyl-CoA(5-) | cytosol | 5.4.99.2 | BC82_RS08490 or WP_000064252.1 | -

Genes: BC82_RS05095, BC82_RS16210, BC82_RS14655, WP_024175421.1, BC82_RS23395, WP_000010271.1, WP_000078217.1, BC82_RS02625, WP_001290322.1, BC82_RS01745, BC82_RS23400, WP_001275870.1, BC82_RS23410, WP_000052201.1, WP_001285914.1, BC82_RS23405, BC82_RS03000, BC82_RS08490, WP_000064252.1, BC82_RS06125, WP_000799956.1, BC82_RS03275, BC82_RS07540, BC82_RS07535, WP_000095707.1, BC82_RS11565, WP_001301837.1, WP_001301800.1, BC82_RS23360, BC82_RS11560, WP_000086716.1, WP_000582946.1